Terpenoid backbone biosynthesis in Flavobacterium columnare (strain ATCC 49512 / CIP 103533 / TG 44/87)
Subsystem of Path2Models BMID000000141360, a genome-scale metabolic model of Flavobacterium columnare (strain ATCC 49512 / CIP 103533 / TG 44/87). It holds 13 reactions and 17 genes.
The model assigns no subsystems; reactions are grouped by the KEGG pathway of their KEGG reaction, so a group may be only a fragment of its pathway. Arrows are two-way because the pipeline did not curate directions.

- CoA + acetoacetyl-CoA(4-) <-> 2 acetyl-CoA(4-) in the intracellular. Acetyl-CoA:acetyl-CoA C-acetyltransferase (EC 2.3.1.16, 2.3.1.9), encoded by FCOL_06405.
- H(+) + pyruvate + D-glyceraldehyde 3-phosphate <-> CO(2) + 1-deoxy-D-xylulose 5-phosphate(2-) in the intracellular. 1-Deoxy-D-xylulose-5-phosphate pyruvate-lyase (carboxylating) (EC 2.2.1.7), encoded by FCOL_10220 or MetaCyc_GHZN_2078_MONOMER.
- H(+) + CO(2) + ADP + Isopentenyl diphosphate + phosphate <-> ATP + (R)-Mevalonate-5-diphosphate in the intracellular. ATP:(R)-5-diphosphomevalonate carboxy-lyase (adding ATP; isopentenyl-diphosphate-forming) (EC 4.1.1.33), encoded by FCOL_04305 or MetaCyc_GHZN_871_MONOMER.
- (R)-Mevalonate-5-diphosphate + ADP <-> H(+) + ATP + (R)-5-phosphonatomevalonate(3-) in the intracellular. ATP:(R)-5-phosphomevalonate phosphotransferase (EC 2.7.4.2), no gene assigned.
- H(+) + (R)-5-phosphonatomevalonate(3-) + ADP <-> ATP + (R)-mevalonate in the intracellular. ATP:(R)-mevalonate 5-phosphotransferase (EC 2.7.1.36), encoded by FCOL_04300 or MetaCyc_GHZN_870_MONOMER.
- 2 H(+) + 2 NADH(2-) + (3S)-3-hydroxy-3-methylglutaryl-CoA(5-) <-> CoA + (R)-mevalonate + 2 NAD(+) in the intracellular. (R)-Mevalonate:NAD+ oxidoreductase (CoA-acetylating) (EC 1.1.1.88), encoded by FCOL_04200.
- 2 H(+) + (3S)-3-hydroxy-3-methylglutaryl-CoA(5-) + 2 NADPH <-> CoA + (R)-mevalonate + 2 NADP(+) in the intracellular. (R)-Mevalonate:NADP+ oxidoreductase (CoA acylating) (EC 1.1.1.34), encoded by FCOL_04200 or MetaCyc_GHZN_850_MONOMER.
- Dimethylallyl diphosphate <-> Isopentenyl diphosphate in the intracellular. Isopentenyl-diphosphate delta3-delta2-isomerase (EC 5.3.3.2), encoded by FCOL_04980 or MetaCyc_GHZN_1009_MONOMER.
- Dimethylallyl diphosphate + Isopentenyl diphosphate <-> Geranyl diphosphate + diphosphate(3-) in the intracellular. GPPSYN-RXN (EC 2.5.1.1, 2.5.1.10, 2.5.1.29), encoded by FCOL_09615 or MetaCyc_GHZN_869_MONOMER or MetaCyc_GHZN_1511_MONOMER.
- Geranyl diphosphate + Isopentenyl diphosphate <-> diphosphate(3-) + Farnesyl diphosphate in the intracellular. Geranyl-diphosphate:isopentenyl-diphosphate geranyltrans-transferase (EC 2.5.1.1, 2.5.1.10, 2.5.1.29), encoded by FCOL_09615 or MetaCyc_GHZN_869_MONOMER or MetaCyc_GHZN_1511_MONOMER.
- Farnesyl diphosphate + 8 Isopentenyl diphosphate <-> 8 diphosphate(3-) + Undecaprenyl diphosphate in the intracellular. (2E,6E)-farnesyl-diphosphate:isopentenyl-diphosphate cistransferase (adding 8 isopentenyl units) (EC 2.5.1.31), encoded by FCOL_04505 or MetaCyc_GHZN_915_MONOMER.
- Farnesyl diphosphate + Isopentenyl diphosphate <-> diphosphate(3-) + Geranylgeranyl diphosphate in the intracellular. trans,trans-Farnesyl-diphosphate:isopentenyl-diphosphate farnesyltranstransferase (EC 2.5.1.29), encoded by FCOL_09615.
- Farnesyl diphosphate + 5 Isopentenyl diphosphate <-> 5 diphosphate(3-) + all-trans-Octaprenyl diphosphate in the intracellular. (2E,6E)-farnesyl-diphosphate:isopentenyl-diphosphate farnesyltranstransferase (adding 5 isopentenyl units) (EC 2.5.1.90), encoded by FCOL_03945.